trehalose degradation I (low osmolarity) in an organism or community that the file does not name
Subsystem of 370_genome (pavan-kumar-s/community_modelling), a genome-scale metabolic model of an organism or community that the file does not name. It holds 5 reactions and 3 genes.

1. alpha,alpha-Trehalose-6-phosphate phosphoglucohydrolase (rxn00606_c0), EC 3.2.1.93
   H2O + Trehalose 6-phosphate → D-Glucose + D-glucose-6-phosphate  (cytosol)
   Genes: NODE_3_525730_527325 or NODE_3_312162_313577

2. ATP:D-glucose 6-phosphotransferase (rxn00216_c0), EC 2.7.1.1, 2.7.1.2
   D-Glucose + ATP → H+ + ADP + D-glucose-6-phosphate  (cytosol)
   Genes: NODE_2_327151_326216

3. R06113 (rxn15074_c0), EC 3.2.1.93
   H2O + Trehalose 6-phosphate → beta-D-Glucose + beta-D-Glucose 6-phosphate  (cytosol)
   Genes: NODE_3_525730_527325 or NODE_3_312162_313577

4. ATP:beta-D-glucose 6-phosphotransferase (rxn01169_c0), EC 2.7.1.1, 2.7.1.2
   beta-D-Glucose + ATP → H+ + ADP + beta-D-Glucose 6-phosphate  (cytosol)
   Genes: NODE_2_327151_326216

5. ATP:alpha-D-glucose 6-phosphotransferase (rxn15249_c0), EC 2.7.1.1, 2.7.1.2
   ATP + ALPHA-D-GLUCOSE → H+ + ADP + 6-O-phosphonato-alpha-D-glucopyranose  (cytosol)
   Genes: NODE_2_327151_326216